PWY-5111 in an organism or community that the file does not name
Subsystem of Generated from BioCyc Pathway/Genome Database (SMRUCC/GCModeller), a genome-scale metabolic model of an organism or community that the file does not name. It holds 3 reactions and 3 genes.

1. 2-Dehydro-3-deoxy-D-octonate-8-phosphate, EC 2.5.1.55
   D-arabinose 5-phosphate + H2O + phosphoenolpyruvate -> 3-deoxy-D-manno-octulosonate 8-phosphate + phosphate  (CCO-CYTOSOL)
   Genes: XC_2533

2. 3-Deoxy-D-manno-octulosonate-8-phosphate 8-phosphohydrolase, EC 3.1.3.45
   3-deoxy-D-manno-octulosonate 8-phosphate + H2O -> 3-deoxy-D-manno-octulosonate + phosphate  (CCO-CYTOSOL)
   Genes: XC_1315

3. CTP:3-deoxy-D-manno-octulosonate cytidylyltransferase, EC 2.7.7.38
   3-deoxy-D-manno-octulosonate + CTP -> CMP-3-deoxy-D-manno-octulosonate + diphosphate  (CCO-CYTOSOL)
   Genes: XC_1997